1403336.3 (emmamglass/PATHGENN): genome-scale metabolic model of Porphyromonas gingivalis AJW4
File 1403336.3.sbml in the GitHub repository emmamglass/PATHGENN.

The model has 818 reactions, 912 metabolites and 567 genes. Metabolites by compartment: cytosol 875, extracellular 37.
The model file names no subsystems; reactions are grouped by the subsystem or pathway that their identifiers have in BiGG, VMH, KEGG or MetaCyc, so a group may be only a fragment of its pathway.

Subsystems (reactions, genes):
- Reactions with no subsystem: 80, 73
- Purine metabolism: 62, 53
- Pyrimidine metabolism: 58, 41
- Exchange and demand reactions: 42, 0
- Porphyrin and chlorophyll metabolism: 36, 35
- Fatty acid biosynthesis: 31, 9
- Transport: 30, 0
- Glycolysis / Gluconeogenesis: 18, 23
- Glycine, serine and threonine metabolism: 18, 22
- Ubiquinone and other terpenoid-quinone biosynthesis: 17, 12
- Nicotinate and nicotinamide metabolism: 16, 18
- Cysteine and methionine metabolism: 16, 17
- Folate biosynthesis: 16, 15
- One carbon pool by folate: 15, 11
- Arginine and proline metabolism: 15, 14
- Lipopolysaccharide biosynthesis: 14, 15
- Glycerophospholipid metabolism: 13, 10
- Alanine, aspartate and glutamate metabolism: 12, 16
- Amino sugar and nucleotide sugar metabolism: 12, 15
- Valine, leucine and isoleucine degradation: 11, 7
- Galactose metabolism: 11, 7
- Phenylalanine, tyrosine and tryptophan biosynthesis: 11, 13
- Pantothenate and CoA biosynthesis: 11, 9
- Terpenoid backbone biosynthesis: 11, 10
- Pentose phosphate pathway: 10, 13
- Lysine biosynthesis: 9, 11
- Riboflavin metabolism: 9, 7
- Drug metabolism - other enzymes: 9, 10
- Vitamin B6 metabolism: 9, 7
- Fructose and mannose metabolism: 8, 11
- Thiamine metabolism: 8, 9
- Biotin metabolism: 7, 7
- Streptomycin biosynthesis: 6, 9
- Lysine degradation: 6, 7
- Peptidoglycan biosynthesis: 6, 9
- Phenylalanine metabolism: 6, 10
- Selenocompound metabolism: 6, 16
- Methane metabolism: 6, 6
- Primary bile acid biosynthesis: 5, 1
- Nitrogen metabolism: 5, 10
- Glyoxylate and dicarboxylate metabolism: 5, 10
- Pyruvate metabolism: 5, 9
- Butanoate metabolism: 5, 9
- Fatty Acid Degradation: 5, 5
- Propanoate metabolism: 5, 6
- Chlorocyclohexane and chlorobenzene degradation: 5, 1
- Toluene degradation: 5, 2
- Aminobenzoate degradation: 5, 5
- Histidine metabolism: 4, 5
- Citrate cycle (TCA cycle): 4, 7
- fatty acid beta-oxidation II (peroxisome): 3, 4
- D-Glutamine and D-glutamate metabolism: 3, 3
- Tyrosine metabolism: 3, 2
- Glycerolipid metabolism: 3, 4
- Sphingolipid metabolism: 3, 5
- beta-Alanine metabolism: 3, 3
- Monoterpenoid biosynthesis: 3, 1
- Glutathione metabolism: 2, 4
- Butirosin and neomycin biosynthesis: 2, 2
- Carbon fixation in photosynthetic organisms: 2, 2
- Starch and sucrose metabolism: 2, 4
- N-Glycan biosynthesis: 2, 4
- Fluorobenzoate degradation: 2, 1
- D-Alanine metabolism: 2, 2
- Taurine and hypotaurine metabolism: 2, 2
- Tryptophan metabolism: 2, 2
- Benzoate degradation: 2, 2
- Sulfur metabolism: 2, 2
- C4 photosynthetic carbon assimilation cycle, NAD-ME type: 2, 0
- cyanate degradation: 1, 2
- superpathway of (Kdo)2-lipid A biosynthesis: 1, 1
- Phenylpropanoid biosynthesis: 1, 1
- Biosynthesis of ansamycins: 1, 1
- Ascorbate and aldarate metabolism: 1, 1
- Caprolactam degradation: 1, 1
- Biosynthesis of unsaturated fatty acids: 1, 2
- superpathway of seleno-compound metabolism: 1, 1
- S-methyl-5'-thioadenosine degradation III: 1, 1
- Aminoacyl-tRNA biosynthesis: 1, 1
- lactose degradation II: 1, 3
- Lipoic acid metabolism: 1, 1
- Ether lipid metabolism: 1, 1
- pyruvate fermentation to acetate and lactate I: 1, 1
- superpathway of cytosolic glycolysis (plants), pyruvate dehydrogenase and TCA cycle: 1, 1
- Styrene degradation: 1, 1
- acetyl-CoA fermentation to butanoate II: 1, 1
- Inositol phosphate metabolism: 1, 2
- Kdo transfer to lipid IVA III (Chlamydia): 1, 1
- dTDP-3-acetamido-alpha-D-fucose biosynthesis: 1, 1
- Limonene and pinene degradation: 1, 1
- molybdenum cofactor biosynthesis: 1, 2
- enterobacterial common antigen biosynthesis: 1, 4
- Penicillin and cephalosporin biosynthesis: 1, 1
- Polyketide sugar unit biosynthesis: 1, 1
- Chloroalkane and chloroalkene degradation: 1, 2
- Glycosphingolipid biosynthesis - ganglio series: 1, 1
- anaerobic aromatic compound degradation (Thauera aromatica): 1, 0
- superpathway of fatty acid biosynthesis II (plant): 1, 0
- L-proline biosynthesis II (from arginine): 1, 0
- Pentose and glucuronate interconversions: 1, 0
- iron reduction and absorption: 1, 0
- superpathway of phospholipid biosynthesis I (bacteria): 1, 0
- oleandomycin biosynthesis: 1, 0

Biomass reaction Biomass Reaction: 0.4 Protein biosynthesis + 0.15 RNA transcription + 0.05 DNA replication + 0.05 Lipid + 0.2 Cofactor Pool + 20 H2O + 20 ATP => Biomass + 20 ADP + 20 Phosphate